One subsystem of lane121s003977_shovill (franciscozorrilla/soil_auxo), a genome-scale metabolic model of an organism or community that the file does not name: 4 reactions and 12 genes.
The model file names no subsystems; reactions are grouped by the subsystem or pathway that their identifiers have in BiGG, VMH, KEGG or MetaCyc, so a group may be only a fragment of its pathway.

1. Fatty acid biosynthesis (n-C14:1)
   Dodecanoyl-ACP (n-C12:0ACP) + 2 H+ + Malonyl-[acyl-carrier protein] + NADPH → Acyl carrier protein + CO2 + H2O + NADP+ + Cis-tetradec-7-enoyl-[acyl-carrier protein] (n-C14:1)  (cytosol)
   Genes: (contig00001_189 and contig00017_78) or (contig00012_62 and contig00017_78)

2. B-ketoacyl synthetase (octadecanoate), EC 2.3.1.41
   Acetyl-CoA + 23 H+ + 8 Malonyl CoA + 16 NADPH → 8 CO2 + 9 CoA + 7 H2O + 16 NADP+ + Octadecanoate (n-C18:0)  (cytosol)
   Genes: (contig00001_83 and contig00001_84 and contig00001_85 and contig00001_87 and contig00014_3 and contig00014_8) or (contig00001_84 and contig00001_85 and contig00001_87 and contig00003_47 and contig00017_76 and contig00042_47)

3. B-ketoacyl synthetase (n-C18:1)
   Acetyl-CoA + 22 H+ + 8 Malonyl CoA + 15 NADPH → 8 CO2 + 9 CoA + 7 H2O + 15 NADP+ + Octadecenoate (n-C18:1)  (cytosol)
   Genes: (contig00001_83 and contig00001_84 and contig00001_85 and contig00001_87 and contig00014_3 and contig00014_8) or (contig00001_84 and contig00001_85 and contig00001_87 and contig00003_47 and contig00017_76 and contig00042_47)

4. B-ketoacyl synthetase (n-C16:1)
   Acetyl-CoA + 19 H+ + 7 Malonyl CoA + 13 NADPH → 7 CO2 + 8 CoA + 6 H2O + Hexadecenoate (n-C16:1) + 13 NADP+  (cytosol)
   Genes: (contig00001_83 and contig00001_84 and contig00001_85 and contig00001_87 and contig00014_3 and contig00014_8) or (contig00001_84 and contig00001_85 and contig00001_87 and contig00003_47 and contig00017_76 and contig00042_47)

Subsystem: Fatty acid synthesis